Vibrio_cholerae_O395_SEED_model (yw595/SEED): Pyruvate Alanine Serine Interconversions
Organism: Vibrio cholerae O395
4 reactions and 5 genes.

- H2O + NAD + L-Alanine <-> NADH + NH3 + Pyruvate + H+ in the cytosol. L-Alanine:NAD+ oxidoreductase (deaminating) (EC 1.4.1.1), encoded by peg.2157.
- L-Alanine + Glyoxalate <-> Pyruvate + Glycine in the cytosol. L-Alanine:glyoxylate aminotransferase (EC 2.6.1.44), encoded by peg.3260.
- D-Serine -> NH3 + Pyruvate in the cytosol. D-serine ammonia-lyase (EC 4.3.1.18), encoded by peg.318.
- L-Serine -> NH3 + Pyruvate in the cytosol. L-serine ammonia-lyase (EC 4.3.1.15), encoded by (peg.1656) or (peg.528).

Genes: peg.2157, peg.318, peg.1656, peg.528, peg.3260